1017.4 (emmamglass/Bacterial_Pathogens_GENRE_Database): Carotenoid biosynthesis
Organism: Capnocytophaga gingivalis
7 reactions and 2 genes.
The model file names no subsystems; reactions are grouped by the subsystem or pathway that their identifiers have in BiGG, VMH, KEGG or MetaCyc, so a group may be only a fragment of its pathway.
Gene identifiers with a prefix, such as pjd:Pjdr2_0247, appear to be sequence matches in KEGG and can belong to other species.

reaction | equation | compartment | EC | gene rule | PMID
4,4'-diaponeurosporenoate glucosyltransferase | 4,4'-Diaponeurosporenic acid => Glycosyl-4,4'-diaponeurosporenoate | cytosol | 2.4.1.- | pjd:Pjdr2_0247 | -
S-Adenosyl-L-Methionine:Demethylspheroidene O-Methyltransferase | 3,4-Dehydrorhodopin + S-Adenosyl-L-methionine <=> Anhydrorhodovibrin + S-Adenosyl-homocysteine + H+ | cytosol | 2.1.1.-, 2.1.1.210 | suam:BOO69_19420 | -
S-Adenosyl-L-Methionine:Demethylspheroidene O-Methyltransferase | Hydroxyspirilloxanthin + S-Adenosyl-L-methionine <=> Spirilloxanthin + S-Adenosyl-homocysteine + H+ | cytosol | 2.1.1.-, 2.1.1.210 | suam:BOO69_19420 | -
S-Adenosyl-L-Methionine:Demethylspheroidene O-Methyltransferase | Rhodopin + S-Adenosyl-L-methionine <=> 3,4-Dihydroanhydrorhodovibrin + S-Adenosyl-homocysteine + H+ | cytosol | 2.1.1.210 | suam:BOO69_19420 | -
S-Adenosyl-L-Methionine:Demethylspheroidene O-Methyltransferase | 3',4'-Dihydrorhodovibrin + S-Adenosyl-L-methionine <=> 3,4,3',4'-Tetrahydrospirilloxanthin + S-Adenosyl-homocysteine + H+ | cytosol | 2.1.1.210 | suam:BOO69_19420 | -
S-Adenosyl-L-Methionine:Demethylspheroidene O-Methyltransferase | Demethylspheroidene + S-Adenosyl-L-methionine <=> Spheroidene + S-Adenosyl-homocysteine + H+ | cytosol | 2.1.1.210 | suam:BOO69_19420 | -
Demethylspheroidene O-Methyltransferase | Methoxyneurosporene => Chloroxanthin | cytosol | 2.1.1.-, 2.1.1.210 | suam:BOO69_19420 | -

Genes: pjd:Pjdr2_0247, suam:BOO69_19420